# Cardiolipin Biosynthesis CL(16:0/17:0/a-17:0/i-21:0) (SMP0223903)

Organism: Homo sapiens
Category: Metabolic

## Description
Cardiolipin (CL) is an important component of the inner mitochondrial membrane where it constitutes about 20% of the total lipid composition. It is essential for the optimal function of numerous enzymes that are involved in mitochondrial energy metabolism (Wikipedia). Cardiolipin biosynthesis occurs mainly in the mitochondria, but there also exists an alternative synthesis route for CDP-diacylglycerol that takes place in the endoplasmic reticulum. This second route may supplement this pathway. All membrane-localized enzymes are coloured dark green in the image. First, dihydroxyacetone phosphate (or glycerone phosphate) from glycolysis is used by the cytosolic enzyme glycerol-3-phosphate dehydrogenase [NAD(+)] to synthesize sn-glycerol 3-phosphate. Second, the mitochondrial outer membrane enzyme glycerol-3-phosphate acyltransferase esterifies an acyl-group to the sn-1 position of sn-glycerol 3-phosphate to form 1-acyl-sn-glycerol 3-phosphate (lysophosphatidic acid or LPA). Third, the enzyme 1-acyl-sn-glycerol-3-phosphate acyltransferase converts LPA into phosphatidic acid (PA or 1,2-diacyl-sn-glycerol 3-phosphate) by esterifying an acyl-group to the sn-2 position of the glycerol backbone. PA is then transferred to the inner mitochondrial membrane to continue cardiolipin synthesis. Fourth, magnesium-dependent phosphatidate cytidylyltransferase catalyzes the conversion of PA into CDP-diacylglycerol. Fifth, CDP-diacylglycerol--glycerol-3-phosphate 3-phosphatidyltransferase synthesizes phosphatidylglycerophosphate (PGP). Sixth, phosphatidylglycerophosphatase and protein-tyrosine phosphatase dephosphorylates PGP to form phosphatidylglycerol (PG). Last, cardiolipin synthase catalyzes the synthesis of cardiolipin by transferring a phosphatidyl group from a second CDP-diacylglycerol to PG. It requires a divalent metal cation cofactor.

## Reactions among these elements
1. Dihydroxyacetone phosphate + NADH => Glycerol 3-phosphate + NAD; catalysed by Glycerol-3-phosphate dehydrogenase [NAD(+)], cytoplasmic (GPD1)

## Proteins
Glycerol-3-phosphate dehydrogenase [NAD(+)], cytoplasmic (GPD1, P21695); 1-Acyl-sn-glycerol-3-phosphate acyltransferase epsilon (AGPAT5, Q9NUQ2); Phosphatidate cytidylyltransferase 2 (CDS2, O95674); CDP-diacylglycerol--glycerol-3-phosphate 3-phosphatidyltransferase, mitochondrial (PGS1, Q32NB8); Phosphatidylglycerophosphatase and protein-tyrosine phosphatase 1 (PTPMT1, Q8WUK0); Cardiolipin synthase (CRLS1, Q9UJA2); Glycerol-3-phosphate acyltransferase

## Genes in the diagram
GPAM

## Metabolites
CDP-DG(a-17:0/i-21:0); Coenzyme A; Cytidine monophosphate; Cytidine triphosphate; Dihydroxyacetone phosphate; Glycerol 3-phosphate; Heptadecanoyl-CoA; Hydrogen Ion; LysoPA(16:0/0:0); NAD; NADH; PG(16:0/16:0); PGP(16:0/17:0); Phosphate; Pyrophosphate; Water

## References
PMID 16678169, PMID 21173190, PMID 22409430, PMID 16460752, PMID 24549054, PMID 7772607, PMID 14702039, PMID 17974005